# 2-Oxocarboxylic acid metabolism - Pseudoalteromonas sp. SM9913
KEGG pathway psm01210
Organism: Pseudoalteromonas sp. SM9913 (Prokaryotes > Bacteria > other Gammaproteobacteria > Pseudoalteromonas)
Derived from the reference map by orthology, which does not show that the pathway is active here.
Class: Pathway map

2-Oxocarboxylic acids, also called 2-oxo acids and alpha-keto acids, are the most elementary set of metabolites that includes pyruvate (2-oxopropanoate), 2-oxobutanoate, oxaloacetate (2-oxosuccinate) and 2-oxoglutarate. This diagram illustrates the architecture of chain extension and modification reaction modules for 2-oxocarboxylic acids. The chain extension module RM001 is a tricarboxylic pathway where acetyl-CoA derived carbon is used to extend the chain length by one. The chain modification modules RM002 (including RM032) and RM033, together with a reductive amination step (RC00006 or RC00036), generate basic and branched-chain amino acids, respectively. The modification module RM030 is used in the biosynthesis of glucosinolates, a class of plant secondary metabolites, for conversion to oxime followed by addition of thio-glucose moiety. Furthermore, the chain extension from 2-oxoadipate to 2-oxosuberate is followed by coenzyme B biosynthesis in methonogenic archaea.

## Valine/isoleucine biosynthesis, pyruvate => valine / 2-oxobutanoate => isoleucine (module M00019, complete in this genome)
1. Pyruvate => (S)-2-Acetolactate. (S)-2-Acetolactate + CO2 <=> 2 Pyruvate (R00226, EC 2.2.1.6). Catalysed by acetolactate synthase I/II/III large subunit: ilvG (PSM_A0254), ilvI (PSM_B0540); acetolactate synthase I/III small subunit: ilvH (PSM_B0539); acetolactate synthase II small subunit: ilvM (PSM_A0255).
2. (S)-2-Acetolactate <=> 3-Hydroxy-3-methyl-2-oxobutanoic acid (R05071, EC 1.1.1.86). Catalysed by ketol-acid reductoisomerase: ilvC (PSM_A2198).
3. 3-Hydroxy-3-methyl-2-oxobutanoic acid => (R)-2,3-Dihydroxy-3-methylbutanoate. (R)-2,3-Dihydroxy-3-methylbutanoate + NADP+ <=> 3-Hydroxy-3-methyl-2-oxobutanoic acid + NADPH + H+ (R04440, EC 1.1.1.86). Catalysed by ketol-acid reductoisomerase: ilvC.
Alternative to steps 2-3: (S)-2-Acetolactate => (R)-2,3-Dihydroxy-3-methylbutanoate. (R)-2,3-Dihydroxy-3-methylbutanoate + NADP+ <=> (S)-2-Acetolactate + NADPH + H+ (R04439, EC 1.1.1.86). Catalysed by ketol-acid reductoisomerase: ilvC.
4. (R)-2,3-Dihydroxy-3-methylbutanoate => 3-Methyl-2-oxobutanoic acid. (R)-2,3-Dihydroxy-3-methylbutanoate <=> 3-Methyl-2-oxobutanoic acid + H2O (R04441, EC 4.2.1.9). Catalysed by dihydroxy-acid dehydratase: ilvD (PSM_A0256).
5. 3-Methyl-2-oxobutanoic acid <=> L-Valine. L-Valine + 2-Oxoglutarate <=> 3-Methyl-2-oxobutanoic acid + L-Glutamate (R01214, EC 2.6.1.42). Catalysed by branched-chain amino acid aminotransferase: ilvE (PSM_A1730).
6. New starting compound: 2-Oxobutanoate => (S)-2-Aceto-2-hydroxybutanoate. Pyruvate + 2-Oxobutanoate <=> (S)-2-Aceto-2-hydroxybutanoate + CO2 (R08648, EC 2.2.1.6). Catalysed by acetolactate synthase I/II/III large subunit: ilvG, ilvI; acetolactate synthase I/III small subunit: ilvH; acetolactate synthase II small subunit: ilvM.
7. (S)-2-Aceto-2-hydroxybutanoate <=> (R)-3-Hydroxy-3-methyl-2-oxopentanoate (R05069, EC 1.1.1.86). Catalysed by ketol-acid reductoisomerase: ilvC.
8. (R)-3-Hydroxy-3-methyl-2-oxopentanoate => (R)-2,3-Dihydroxy-3-methylpentanoate. (R)-2,3-Dihydroxy-3-methylpentanoate + NADP+ <=> (R)-3-Hydroxy-3-methyl-2-oxopentanoate + NADPH + H+ (R05068, EC 1.1.1.86). Catalysed by ketol-acid reductoisomerase: ilvC.
9. (R)-2,3-Dihydroxy-3-methylpentanoate => (S)-3-Methyl-2-oxopentanoic acid. (R)-2,3-Dihydroxy-3-methylpentanoate <=> (S)-3-Methyl-2-oxopentanoic acid + H2O (R05070, EC 4.2.1.9). Catalysed by dihydroxy-acid dehydratase: ilvD.
10. (S)-3-Methyl-2-oxopentanoic acid <=> L-Isoleucine. L-Isoleucine + 2-Oxoglutarate <=> (S)-3-Methyl-2-oxopentanoic acid + L-Glutamate (R02199, EC 2.6.1.42). Catalysed by branched-chain amino acid aminotransferase: ilvE.

## Citrate cycle, first carbon oxidation, oxaloacetate => 2-oxoglutarate (module M00010, complete in this genome)
1. Oxaloacetate + Acetyl-CoA => Citrate. Citrate + CoA <=> Acetyl-CoA + H2O + Oxaloacetate (R00351, EC 2.3.3.1, 2.3.3.5). Catalysed by citrate synthase: gltA (PSM_A1625); 2-methylcitrate synthase: prpC (PSM_A1292).
2. Citrate => Isocitrate. Citrate <=> cis-Aconitate + H2O (R01325, EC 4.2.1.3). Catalysed by aconitate hydratase 2 / 2-methylisocitrate dehydratase: acnB (PSM_A0202), PSM_A1319; aconitate hydratase A / 2-methylisocitrate dehydratase: acnA (PSM_A0172). Then: Isocitrate <=> cis-Aconitate + H2O (R01900, EC 4.2.1.3). Catalysed by aconitate hydratase 2 / 2-methylisocitrate dehydratase: acnB, PSM_A1319; aconitate hydratase A / 2-methylisocitrate dehydratase: acnA. Alternatively: Citrate <=> Isocitrate (R01324, EC 4.2.1.3). Catalysed by aconitate hydratase 2 / 2-methylisocitrate dehydratase: acnB, PSM_A1319; aconitate hydratase A / 2-methylisocitrate dehydratase: acnA.
3. Isocitrate => 2-Oxoglutarate. Isocitrate + NADP+ <=> Oxalosuccinate + NADPH + H+ (R01899, EC 1.1.1.42). Catalysed by isocitrate dehydrogenase: PSM_A1311, icd (PSM_A1689). Then: Oxalosuccinate <=> 2-Oxoglutarate + CO2 (R00268, EC 1.1.1.42). Catalysed by isocitrate dehydrogenase: PSM_A1311, icd. Alternatively: Isocitrate + NADP+ <=> 2-Oxoglutarate + CO2 + NADPH + H+ (R00267, EC 1.1.1.42). Catalysed by isocitrate dehydrogenase: PSM_A1311, icd. Alternatively: Isocitrate + NAD+ <=> 2-Oxoglutarate + CO2 + NADH + H+ (R00709, EC 1.1.1.41). Catalysed by isocitrate dehydrogenase (NAD+): PSM_B0541.

## Ornithine biosynthesis, glutamate => ornithine (module M00028, complete in this genome)
1. L-Glutamate => N-Acetyl-L-glutamate. Acetyl-CoA + L-Glutamate <=> CoA + N-Acetyl-L-glutamate (R00259, EC 2.3.1.1). Catalysed by argininosuccinate lyase / amino-acid N-acetyltransferase: argHA (PSM_A0799).
2. N-Acetyl-L-glutamate => N-Acetyl-L-glutamate 5-phosphate. ATP + N-Acetyl-L-glutamate <=> ADP + N-Acetyl-L-glutamate 5-phosphate (R02649, EC 2.7.2.8). Catalysed by acetylglutamate kinase: argB (PSM_A0796).
3. N-Acetyl-L-glutamate 5-phosphate => N-Acetyl-L-glutamate 5-semialdehyde. N-Acetyl-L-glutamate 5-semialdehyde + Orthophosphate + NADP+ <=> N-Acetyl-L-glutamate 5-phosphate + NADPH + H+ (R03443, EC 1.2.1.38). Catalysed by N-acetyl-gamma-glutamyl-phosphate reductase: argC (PSM_A0795).
4. N-Acetyl-L-glutamate 5-semialdehyde => N-Acetylornithine. N-Acetylornithine + 2-Oxoglutarate <=> N-Acetyl-L-glutamate 5-semialdehyde + L-Glutamate (R02283, EC 2.6.1.11). Catalysed by acetylornithine/N-succinyldiaminopimelate aminotransferase: argD (PSM_A0212), argD (PSM_B0502).
5. N-Acetylornithine => L-Ornithine. N-Acetylornithine + H2O <=> Acetate + L-Ornithine (R00669, EC 3.5.1.16). Catalysed by acetylornithine deacetylase: argE (PSM_A0794).

## Leucine biosynthesis, 2-oxoisovalerate => 2-oxoisocaproate (module M00432, complete in this genome)
1. 3-Methyl-2-oxobutanoic acid + Acetyl-CoA => alpha-Isopropylmalate. alpha-Isopropylmalate + CoA <=> Acetyl-CoA + 3-Methyl-2-oxobutanoic acid + H2O (R01213, EC 2.3.3.13). Catalysed by 2-isopropylmalate synthase: leuA (PSM_A2986).
2. alpha-Isopropylmalate => (2R,3S)-3-Isopropylmalate. alpha-Isopropylmalate <=> 2-Isopropylmaleate + H2O (R03968, EC 4.2.1.33). Catalysed by 3-isopropylmalate/(R)-2-methylmalate dehydratase large subunit: leuC (PSM_A2984); 3-isopropylmalate/(R)-2-methylmalate dehydratase small subunit: leuD (PSM_A2983). Then: (2R,3S)-3-Isopropylmalate <=> 2-Isopropylmaleate + H2O (R04001, EC 4.2.1.33). Catalysed by 3-isopropylmalate/(R)-2-methylmalate dehydratase large subunit: leuC; 3-isopropylmalate/(R)-2-methylmalate dehydratase small subunit: leuD.
3. (2R,3S)-3-Isopropylmalate => 4-Methyl-2-oxopentanoate. (2R,3S)-3-Isopropylmalate + NAD+ <=> (2S)-2-Isopropyl-3-oxosuccinate + NADH + H+ (R04426, EC 1.1.1.85). Catalysed by 3-isopropylmalate dehydrogenase: leuB (PSM_A2985). Then: 4-Methyl-2-oxopentanoate + CO2 <=> (2S)-2-Isopropyl-3-oxosuccinate (R01652). Non-enzymatic.

## Isoleucine biosynthesis, pyruvate => 2-oxobutanoate (module M00535, partly present)
1. Pyruvate => (R)-2-Methylmalate. Reaction R07399. No gene is listed for this step.
2. (R)-2-Methylmalate => 2-Methylmaleate. (R)-2-Methylmalate <=> 2-Methylmaleate + H2O (R03896, EC 4.2.1.35). Catalysed by 3-isopropylmalate/(R)-2-methylmalate dehydratase large subunit: leuC; 3-isopropylmalate/(R)-2-methylmalate dehydratase small subunit: leuD.
3. 2-Methylmaleate => D-erythro-3-Methylmalate. 2-Methylmaleate + H2O <=> D-erythro-3-Methylmalate (R03898, EC 4.2.1.35). Catalysed by 3-isopropylmalate/(R)-2-methylmalate dehydratase large subunit: leuC; 3-isopropylmalate/(R)-2-methylmalate dehydratase small subunit: leuD.
4. D-erythro-3-Methylmalate => 2-Oxobutanoate. 2-Oxobutanoate + CO2 + NADH + H+ <=> D-erythro-3-Methylmalate + NAD+ (R00994, EC 1.1.1.85). Catalysed by 3-isopropylmalate dehydrogenase: leuB.

## Further reactions
L-Aspartate => 4-Phospho-L-aspartate. ATP + L-Aspartate <=> ADP + 4-Phospho-L-aspartate (R00480, EC 2.7.2.4). Catalysed by aspartate kinase: lysC (PSM_A0580), lysC (PSM_A1765).
4-Phospho-L-aspartate => L-Aspartate 4-semialdehyde. L-Aspartate 4-semialdehyde + Orthophosphate + NADP+ <=> 4-Phospho-L-aspartate + NADPH + H+ (R02291, EC 1.2.1.11). Catalysed by aspartate-semialdehyde dehydrogenase: asd (PSM_A2143), asd (PSM_B0611).
2-Oxoglutarate <=> L-Glutamate. L-Alanine + 2-Oxoglutarate <=> Pyruvate + L-Glutamate (R00258, EC 2.6.1.2). Catalysed by alanine-synthesizing transaminase: yfbQ (PSM_A1667).
Links 2-Oxoglutarate + L-Phenylalanine and L-Glutamate + Phenylpyruvate. L-Phenylalanine + 2-Oxoglutarate <=> Phenylpyruvate + L-Glutamate (R00694, EC 2.6.1.1). Catalysed by aspartate aminotransferase: aspC (PSM_A1026).
Links 2-Oxoglutarate + L-Tyrosine and L-Glutamate + 3-(4-Hydroxyphenyl)pyruvate. L-Tyrosine + 2-Oxoglutarate <=> 3-(4-Hydroxyphenyl)pyruvate + L-Glutamate (R00734, EC 2.6.1.1). Catalysed by aspartate aminotransferase: aspC.
2-Oxoglutarate => Succinyl-CoA. 2-Oxoglutarate + CoA + NAD+ <=> Succinyl-CoA + CO2 + NADH + H+ (R08549, EC 1.2.1.105). Catalysed by 2-oxoglutarate dehydrogenase E1 component: kgd (PSM_A1619); dihydrolipoyl dehydrogenase: PSM_A2304, lpd (PSM_A2702); 2-oxoglutarate dehydrogenase E2 component (dihydrolipoamide succinyltransferase): sucB (PSM_A1618).
2-Oxoadipate => Glutaryl-CoA. 2-Oxoadipate + CoA + NAD+ <=> Glutaryl-CoA + CO2 + NADH + H+ (R01933, EC 1.2.1.-). Catalysed by dihydrolipoyl dehydrogenase: PSM_A2304, lpd; 2-oxoglutarate dehydrogenase E2 component (dihydrolipoamide succinyltransferase): sucB.
Pyruvate => Acetyl-CoA. Pyruvate + CoA + NAD+ <=> Acetyl-CoA + CO2 + NADH + H+ (R00209, EC 1.2.1.104). Catalysed by pyruvate dehydrogenase E1 component: aceE (PSM_A2704); dihydrolipoyl dehydrogenase: PSM_A2304, lpd; pyruvate dehydrogenase E2 component (dihydrolipoyllysine-residue acetyltransferase): aceF (PSM_A2703).
3-Methyl-2-oxobutanoic acid => 2-Methylpropanoyl-CoA. 3-Methyl-2-oxobutanoic acid + CoA + NAD+ <=> 2-Methylpropanoyl-CoA + CO2 + NADH + H+ (R01210, EC 1.2.1.25). Catalysed by 2-oxoisovalerate dehydrogenase E1 component subunit alpha: bckdhA (PSM_A1605); 2-oxoisovalerate dehydrogenase E1 component subunit beta: bkdA2 (PSM_A1604); dihydrolipoyl dehydrogenase: PSM_A2304, lpd; 2-oxoisovalerate dehydrogenase E2 component (dihydrolipoyl transacylase): dbT (PSM_A1603).
2-Oxobutanoate <=> (S)-2-Aminobutanoate. (S)-2-Aminobutanoate + 2-Oxoglutarate <=> 2-Oxobutanoate + L-Glutamate (R10991, EC 2.6.1.42). Catalysed by branched-chain amino acid aminotransferase: ilvE.
(S)-3-Methyl-2-oxopentanoic acid => (S)-2-Methylbutanoyl-CoA. (S)-3-Methyl-2-oxopentanoic acid + CoA + NAD+ <=> (S)-2-Methylbutanoyl-CoA + CO2 + NADH + H+ (R03171, EC 1.2.1.25). Catalysed by 2-oxoisovalerate dehydrogenase E1 component subunit alpha: bckdhA; 2-oxoisovalerate dehydrogenase E1 component subunit beta: bkdA2; dihydrolipoyl dehydrogenase: PSM_A2304, lpd; 2-oxoisovalerate dehydrogenase E2 component (dihydrolipoyl transacylase): dbT.
Oxaloacetate <=> L-Aspartate. L-Aspartate + 2-Oxoglutarate <=> Oxaloacetate + L-Glutamate (R00355, EC 2.6.1.1). Catalysed by aspartate aminotransferase: aspC.
alpha-Isopropylmalate => (2R,3S)-3-Isopropylmalate. (2R,3S)-3-Isopropylmalate <=> alpha-Isopropylmalate (R10170, EC 4.2.1.33). Catalysed by 3-isopropylmalate/(R)-2-methylmalate dehydratase large subunit: leuC; 3-isopropylmalate/(R)-2-methylmalate dehydratase small subunit: leuD.
(2R,3S)-3-Isopropylmalate => 4-Methyl-2-oxopentanoate. (2R,3S)-3-Isopropylmalate + NAD+ <=> 4-Methyl-2-oxopentanoate + CO2 + NADH + H+ (R10052, EC 1.1.1.85). Catalysed by 3-isopropylmalate dehydrogenase: leuB.
4-Methyl-2-oxopentanoate <=> L-Leucine. L-Leucine + 2-Oxoglutarate <=> 4-Methyl-2-oxopentanoate + L-Glutamate (R01090, EC 2.6.1.42). Catalysed by branched-chain amino acid aminotransferase: ilvE.
4-Methyl-2-oxopentanoate => 3-Methylbutanoyl-CoA. 4-Methyl-2-oxopentanoate + CoA + NAD+ <=> 3-Methylbutanoyl-CoA + CO2 + NADH + H+ (R01651, EC 1.2.1.25). Catalysed by 2-oxoisovalerate dehydrogenase E1 component subunit alpha: bckdhA; 2-oxoisovalerate dehydrogenase E1 component subunit beta: bkdA2; dihydrolipoyl dehydrogenase: PSM_A2304, lpd; 2-oxoisovalerate dehydrogenase E2 component (dihydrolipoyl transacylase): dbT.
2-(2'-Methylthio)ethylmalic acid <=> 3-(2'-Methylthio)ethylmalic acid (R08620, EC 4.2.1.170). Catalysed by 3-isopropylmalate/(R)-2-methylmalate dehydratase large subunit: leuC.
Links 2-Oxo-5-methylthiopentanoic acid and Homomethionine. 2-Oxo-5-methylthiopentanoic acid + L-Amino acid <=> Homomethionine + 2-Oxo acid (R08622, EC 2.6.1.-). Catalysed by branched-chain amino acid aminotransferase: ilvE.
2-(3'-Methylthio)propylmalic acid <=> 3-(3'-Methylthio)propylmalic acid (R08624, EC 4.2.1.170). Catalysed by 3-isopropylmalate/(R)-2-methylmalate dehydratase large subunit: leuC.
Links 2-Oxo-6-methylthiohexanoic acid and Dihomomethionine. 2-Oxo-6-methylthiohexanoic acid + L-Amino acid <=> Dihomomethionine + 2-Oxo acid (R08626, EC 2.6.1.-). Catalysed by branched-chain amino acid aminotransferase: ilvE.
2-(4'-Methylthio)butylmalic acid <=> 3-(4'-Methylthio)butylmalic acid (R08628, EC 4.2.1.170). Catalysed by 3-isopropylmalate/(R)-2-methylmalate dehydratase large subunit: leuC.
2-(5'-Methylthio)pentylmalic acid <=> 3-(5'-Methylthio)pentylmalic acid (R08634, EC 4.2.1.170). Catalysed by 3-isopropylmalate/(R)-2-methylmalate dehydratase large subunit: leuC.
2-(6'-Methylthio)hexylmalic acid <=> 3-(6'-Methylthio)hexylmalic acid (R08641, EC 4.2.1.170). Catalysed by 3-isopropylmalate/(R)-2-methylmalate dehydratase large subunit: leuC.
2-(7'-Methylthio)heptylmalic acid <=> 3-(7'-Methylthio)heptylmalic acid (R08645, EC 4.2.1.170). Catalysed by 3-isopropylmalate/(R)-2-methylmalate dehydratase large subunit: leuC.

## Modules complete in this genome
Valine/isoleucine biosynthesis, pyruvate => valine / 2-oxobutanoate => isoleucine (M00019)
Ornithine biosynthesis, glutamate => ornithine (M00028)
Citrate cycle, first carbon oxidation, oxaloacetate => 2-oxoglutarate (M00010)
Citrate cycle, second carbon oxidation, 2-oxoglutarate => oxaloacetate (M00011)
Leucine biosynthesis, 2-oxoisovalerate => 2-oxoisocaproate (M00432)
Pyruvate oxidation, pyruvate => acetyl-CoA (M00307)
